One subsystem of EMBL GEMs Methylobacterium radiotolerans JCM 2831, a genome-scale metabolic model of Methylobacterium radiotolerans JCM 2831: 82 reactions and 64 genes.
The model file names no subsystems; reactions are grouped by the subsystem or pathway that their identifiers have in BiGG, VMH, KEGG or MetaCyc, so a group may be only a fragment of its pathway.

reaction | equation | compartment | EC | gene rule | PMID
Adenylate kinase | AMP + ATP ⇌ 2 ADP | cytosol | 2.7.4.3 | MRAD2831_RS42850 [WP_012319169_1] | -
Adentylate kinase (GTP) | AMP + GTP ⇌ ADP + GDP | cytosol | 2.7.4.4 | MRAD2831_RS42850 [WP_012319169_1] | -
Adenylate cyclase | ATP → CAMP + Diphosphate | cytosol | 4.6.1.1 | MRAD2831_RS33080 [WP_012317239_1] or MRAD2831_RS53885 [WP_012321337_1] or MRAD2831_RS65340 [WP_012321617_1] or MRAD2831_RS33430 [WP_024827747_1] or (MRAD2831_RS59945 [WP_012322539_1] and WP_043074522.1) | -
3',5'-cyclic-nucleotide phosphodiesterase | CAMP + H2O → AMP + H+ | cytosol | 3.1.4.53 | MRAD2831_RS68250 [WP_012321180_1] | -
Adenosine kinase | Adenosine + ATP → ADP + AMP + H+ | cytosol | 2.7.1.74 | MRAD2831_RS42850 [WP_012319169_1] | -
AMP nucleosidase | AMP + H2O → Adenine + Alpha-D-Ribose 5-phosphate | cytosol | 3.2.2.4 | MRAD2831_RS34255 [WP_012317461_1] | -
Adenine deaminase | Adenine + H+ + H2O → Hypoxanthine + Ammonium | cytosol | 3.5.4.2 | ade [WP_012319802_1] | -
Hypoxanthine dehydrogenase | H2O + Hypoxanthine + NAD+ → H+ + NADH + Xanthine | cytosol | 1.17.1.4 | MRAD2831_RS49180 [WP_012320409_1] or MRAD2831_RS51495 [WP_012320865_1] or MRAD2831_RS60765 [WP_012329568_1] or (MRAD2831_RS33015 [WP_012317225_1] and MRAD2831_RS39565 [WP_012318514_1] and MRAD2831_RS53085 [WP_012321183_1]) or (MRAD2831_RS33015 [WP_012317225_1] and MRAD2831_RS53085 [WP_012321183_1] and MRAD2831_RS62525 [WP_012329913_1]) or (MRAD2831_RS33015 [WP_012317225_1] and MRAD2831_RS58955 [WP_012322348_1] and MRAD2831_RS62525 [WP_012329913_1]) | -
Purine-nucleoside phosphorylase (Xanthosine) | Phosphate + Xanthosine ⇌ Alpha-D-Ribose 1-phosphate + Xanthine | cytosol | 2.4.2.1 | MRAD2831_RS51450 [WP_012320856_1] | -
Purine-nucleoside phosphorylase (Adenosine) | Adenosine + Phosphate ⇌ Adenine + Alpha-D-Ribose 1-phosphate | cytosol | 2.4.2.1 | MRAD2831_RS51450 [WP_012320856_1] | -
Adenine phosphoribosyltransferase | Adenine + 5-Phospho-alpha-D-ribose 1-diphosphate → AMP + Diphosphate | cytosol | 2.4.2.8 | MRAD2831_RS49390 [WP_012320444_1] or hpt [WP_012320927_1] | -
Purine-nucleoside phosphorylase (Deoxyadenosine) | Deoxyadenosine + Phosphate ⇌ 2-Deoxy-D-ribose 1-phosphate + Adenine | cytosol | 2.4.2.1 | MRAD2831_RS51450 [WP_012320856_1] | -
Deoxyuridine phosphorylase | Deoxyuridine + Phosphate ⇌ 2-Deoxy-D-ribose 1-phosphate + Uracil | cytosol | 2.4.2.4 | deoA [WP_012320854_1] or MRAD2831_RS51450 [WP_012320856_1] | -
Purine-nucleoside phosphorylase (Deoxyguanosine) | Deoxyguanosine + Phosphate ⇌ 2-Deoxy-D-ribose 1-phosphate + Guanine | cytosol | 2.4.2.4 | MRAD2831_RS51450 [WP_012320856_1] | -
Purine-nucleoside phosphorylase (Deoxyinosine) | Deoxyinosine + Phosphate ⇌ 2-Deoxy-D-ribose 1-phosphate + Hypoxanthine | cytosol | 2.4.2.4 | MRAD2831_RS51450 [WP_012320856_1] | -
Thymidine phosphorylase | Phosphate + Thymidine ⇌ 2-Deoxy-D-ribose 1-phosphate + Thymine | cytosol | 2.4.2.4 | deoA [WP_012320854_1] | -
Hypoxanthine phosphoribosyltransferase (Hypoxanthine) | Hypoxanthine + 5-Phospho-alpha-D-ribose 1-diphosphate → IMP + Diphosphate | cytosol | 2.4.2.8 | hpt [WP_012320927_1] | -
Purine-nucleoside phosphorylase (Inosine) | Inosine + Phosphate ⇌ Hypoxanthine + Alpha-D-Ribose 1-phosphate | cytosol | 2.4.2.15 | MRAD2831_RS51450 [WP_012320856_1] | -
Purine-nucleoside phosphorylase (Guanosine) | Guanosine + Phosphate ⇌ Guanine + Alpha-D-Ribose 1-phosphate | cytosol | 2.4.2.15 | MRAD2831_RS51450 [WP_012320856_1] | -
Guanine deaminase | Guanine + H+ + H2O → Ammonium + Xanthine | cytosol | 3.5.4.3 | MRAD2831_RS52090 [WP_012320979_1] or MRAD2831_RS55695 [WP_012321704_1] or MRAD2831_RS60630 [WP_012329541_1] | -
Xanthine dehydrogenase | H2O + NAD+ + Xanthine → H+ + NADH + Urate | cytosol | 1.17.1.4 | MRAD2831_RS49180 [WP_012320409_1] or MRAD2831_RS51495 [WP_012320865_1] or MRAD2831_RS60765 [WP_012329568_1] or MRAD2831_RS61255 [WP_012329661_1] or (MRAD2831_RS33015 [WP_012317225_1] and MRAD2831_RS39565 [WP_012318514_1] and MRAD2831_RS53085 [WP_012321183_1]) or (MRAD2831_RS33015 [WP_012317225_1] and MRAD2831_RS53085 [WP_012321183_1] and MRAD2831_RS62525 [WP_012329913_1]) or (MRAD2831_RS33015 [WP_012317225_1] and MRAD2831_RS58955 [WP_012322348_1] and MRAD2831_RS62525 [WP_012329913_1]) | -
Xanthine phosphoribosyltransferase | 5-Phospho-alpha-D-ribose 1-diphosphate + Xanthine → Diphosphate + Xanthosine 5'-phosphate | cytosol | 2.4.2.8 | hpt [WP_012320927_1] | -
Guanine phosphoribosyltransferase | Guanine + 5-Phospho-alpha-D-ribose 1-diphosphate → GMP + Diphosphate | cytosol | 2.4.2.8 | hpt [WP_012320927_1] | -
Guanylate kinase (GMP:ATP) | ATP + GMP ⇌ ADP + GDP | cytosol | 2.7.4.8 | gmk [WP_012320654_1] | -
Pyrimidine oxygenase | H+ + NADH + O2 + Uracil → NAD+ + Ureidoacrylate peracid | cytosol | - | - | -
Peroxyureidoacrylate hydrolase | H2O + Ureidoacrylate peracid → Carbamate + H+ + Peroxyaminoacrylate | cytosol | 3.5.1.110 | WP_041372558.1 | -
Carbamate deaminase | Carbamate + 2 H+ → CO2 + Ammonium | cytosol | 4.2.1.104 | none (spontaneous) | -
Peroxyaminoacrylate reductase | NADH + Peroxyaminoacrylate → 3-Aminoacrylate + H2O + NAD+ | cytosol | - | rutC [WP_012318565_1] | -
3-aminoacrylate hydrolase | 3-Aminoacrylate + H+ + H2O → Malonate semialdehyde + Ammonium | cytosol | 3.5.1.- | WP_012318564.1 | -
Uracil phosphoribosyltransferase | 5-Phospho-alpha-D-ribose 1-diphosphate + Uracil → Diphosphate + UMP | cytosol | 2.4.2.9 | upp [WP_012319922_1] | -
UMP kinase | ATP + UMP ⇌ ADP + UDP | cytosol | 2.7.4.4 | cmk [WP_012322504_1] or pyrH [WP_024829306_1] | -
ATP amine hydrolysis (spontaneous) | ATP + H+ + H2O → ITP + Ammonium | cytosol | 3.5.4.18 | none (spontaneous) | -
Adentylate kinase (ITP) | AMP + ITP ⇌ ADP + IDP | cytosol | - | MRAD2831_RS42850 [WP_012319169_1] | -
Nucleoside triphosphate pyrophosphorylase (itp) | H2O + ITP → H+ + IMP + Diphosphate | cytosol | 3.6.1.8 | rdgB [WP_012319893_1] | -
Cytosine deaminase | Cytosine + H+ + H2O → Ammonium + Uracil | cytosol | 3.5.4.1 | MRAD2831_RS32385 [WP_012317099_1] or MRAD2831_RS55855 [WP_012321735_1] | -
Cytidine deaminase | Cytidine + H+ + H2O → Ammonium + Uridine | cytosol | 3.5.4.5 | MRAD2831_RS51455 [WP_046154862_1] | -
Uridine kinase (GTP:Uridine) | GTP + Uridine → GDP + H+ + UMP | cytosol | 2.7.1.48 | - | -
Cytidylate kinase (CMP) | ATP + CMP ⇌ ADP + CDP | cytosol | 2.7.4.25 | cmk [WP_012322504_1] | -
Nucleoside-diphosphate kinase (ATP:CDP) | ATP + CDP ⇌ ADP + CTP | cytosol | 2.7.4.6 | ndk [WP_012317495_1] or MRAD2831_RS42850 [WP_012319169_1] | -
Nucleoside triphosphate pyrophosphorylase (ctp) | CTP + H2O → CMP + H+ + Diphosphate | cytosol | 3.6.1.8 | mazG [WP_012318613_1] or MRAD2831_RS51745 [WP_012320915_1] | -
Ribonucleoside triphosphate reductase  CTP | CTP + Reduced thioredoxin → DCTP + H2O + Oxidized thioredoxin | cytosol | 1.17.4.2 | MRAD2831_RS44700 [WP_012319523_1] | -
Nucleoside-diphosphate kinase (ATP:dCDP) | ATP + DCDP ⇌ ADP + DCTP | cytosol | 2.7.4.6 | ndk [WP_012317495_1] or MRAD2831_RS42850 [WP_012319169_1] | -
Nucleoside triphosphate pyrophosphorylase (dctp) | DCTP + H2O → DCMP + H+ + Diphosphate | cytosol | 3.6.1.65 | mazG [WP_012318613_1] or MRAD2831_RS51745 [WP_012320915_1] | -
Cytidylate kinase (dCMP) | ATP + DCMP ⇌ ADP + DCDP | cytosol | 2.7.4.25 | cmk [WP_012322504_1] | -
Ribonucleoside-diphosphate reductase (CDP) | CDP + Reduced thioredoxin → DCDP + H2O + Oxidized thioredoxin | cytosol | 1.17.4.1 | trxA [WP_010682902_1] or MRAD2831_RS33500 [WP_012317325_1] | -
Deoxycytidine deaminase | Deoxycytidine + H+ + H2O → Deoxyuridine + Ammonium | cytosol | 3.5.4.5 | MRAD2831_RS51455 [WP_046154862_1] | -
Diguanylate cyclase | 2 GTP → 2 Diphosphate + Cyclic diguanosine monophosphate | cytosol | - | MRAD2831_RS33070 [WP_012317237_1] or MRAD2831_RS33825 [WP_012317390_1] or MRAD2831_RS35845 [WP_012317775_1] or MRAD2831_RS36965 [WP_012318000_1] or MRAD2831_RS38135 [WP_012318234_1] or WP_012318614.1 or MRAD2831_RS41210 [WP_012318845_1] or MRAD2831_RS43620 [WP_012319320_1] or MRAD2831_RS45345 [WP_012319646_1] or MRAD2831_RS53535 [WP_012321272_1] or MRAD2831_RS53830 [WP_012321332_1] or WP_046154947.1 | -
Guanosine kinase | ATP + Guanosine → ADP + GMP + H+ | cytosol | 2.7.1.73 | MRAD2831_RS49520 [WP_012320470_1] | -
GTP amine hydrolysis (spontaneous) | GTP + H+ + H2O → Ammonium + XTP | cytosol | - | none (spontaneous) | -
Nucleoside triphosphate pyrophosphorylase (xtp) | H2O + XTP → H+ + Diphosphate + Xanthosine 5'-phosphate | cytosol | 3.6.1.66 | rdgB [WP_012319893_1] | -
Insosine kinase | ATP + Inosine → ADP + H+ + IMP | cytosol | 2.7.1.73 | MRAD2831_RS49520 [WP_012320470_1] | -
Linear diguanylate phosphodiesterase | H2O + 5-Phosphoguanylyl(3->5)guanosine → 2 GMP + H+ | cytosol | - | - | -
Nucleoside-diphosphate kinase (ATP:GDP) | ATP + GDP ⇌ ADP + GTP | cytosol | 2.7.4.6 | ndk [WP_012317495_1] or MRAD2831_RS42850 [WP_012319169_1] | -
Nucleoside-diphosphate kinase (ATP:UDP) | ATP + UDP ⇌ ADP + UTP | cytosol | 2.7.4.6 | ndk [WP_012317495_1] or MRAD2831_RS42850 [WP_012319169_1] | -
Nucleoside triphosphate pyrophosphorylase (utp) | H2O + UTP → H+ + Diphosphate + UMP | cytosol | 3.6.1.8 | mazG [WP_012318613_1] | -
Ribonucleoside triphosphate reductase  UTP | Reduced thioredoxin + UTP → DUTP + H2O + Oxidized thioredoxin | cytosol | 1.17.4.2 | MRAD2831_RS44700 [WP_012319523_1] | -
DUTP diphosphatase | DUTP + H2O → DUMP + H+ + Diphosphate | cytosol | 3.6.1.23 | dut [WP_012319254_1] | -
Thymidylate synthase | DUMP + 5,10-Methylenetetrahydrofolate → 7,8-Dihydrofolate + DTMP | cytosol | 2.1.1.45 | MRAD2831_RS51700 [WP_012320906_1] or MRAD2831_RS54415 [WP_012321444_1] | -
DTMP kinase | ATP + DTMP ⇌ ADP + DTDP | cytosol | 2.7.4.9 | tmk [WP_012318491_1] | -
Nucleoside-diphosphate kinase (ATP:dTDP) | ATP + DTDP ⇌ ADP + DTTP | cytosol | 2.7.4.6 | ndk [WP_012317495_1] or MRAD2831_RS42850 [WP_012319169_1] | -
Nucleoside triphosphate pyrophosphorylase (dttp) | DTTP + H2O → DTMP + H+ + Diphosphate | cytosol | 3.6.1.19 | mazG [WP_012318613_1] | -
Uridylate kinase (dUMP) | ATP + DUMP ⇌ ADP + DUDP | cytosol | 2.7.4.9 | pyrH [WP_024829306_1] | -
Nucleoside-diphosphate kinase (ATP:dUDP) | ATP + DUDP ⇌ ADP + DUTP | cytosol | 2.7.4.6 | ndk [WP_012317495_1] or MRAD2831_RS42850 [WP_012319169_1] | -
Nicotinate-nucleotide adenylyltransferase | ATP + H+ + Nicotinate D-ribonucleotide ⇌ Deamino-NAD+ + Diphosphate | cytosol | 2.7.7.18 | WP_041372453.1 | -
Nucleoside triphosphate pyrophosphorylase (gtp) | GTP + H2O → GMP + H+ + Diphosphate | cytosol | 3.6.1.8 | mazG [WP_012318613_1] or MRAD2831_RS56415 [WP_012321850_1] | -
Nucleoside triphosphate pyrophosphorylase (atp) | ATP + H2O → AMP + H+ + Diphosphate | cytosol | 3.6.1.8 | mazG [WP_012318613_1] | -
Pyruvate kinase(2) | H+ + Phosphoenolpyruvate + UDP → Pyruvate + UTP | cytosol | 2.7.1.40 | - | -
Ribonucleoside-diphosphate reductase (ADP) | ADP + Reduced thioredoxin → DADP + H2O + Oxidized thioredoxin | cytosol | 1.17.4.1 | trxA [WP_010682902_1] or MRAD2831_RS33500 [WP_012317325_1] | -
Deoxyadenylate kinase | ATP + DAMP ⇌ ADP + DADP | cytosol | 2.7.4.3 | MRAD2831_RS34995 [WP_012317608_1] or MRAD2831_RS42850 [WP_012319169_1] | -
Nucleoside-diphosphate kinase (ATP:dADP) | ATP + DADP ⇌ ADP + DATP | cytosol | 2.7.4.6 | ndk [WP_012317495_1] or MRAD2831_RS42850 [WP_012319169_1] | -
DATP amine hydrolysis (spontaneous) | DATP + H+ + H2O → DITP + Ammonium | cytosol | - | none (spontaneous) | -
Nucleoside triphosphate pyrophosphorylase (ditp) | DITP + H2O → DIMP + H+ + Diphosphate | cytosol | 3.6.1.66 | rdgB [WP_012319893_1] | -
5'-nucleotidase (dIMP) | DIMP + H2O → Deoxyinosine + Phosphate | cytosol | - | - | -
Nucleoside triphosphate pyrophosphorylase (datp) | DATP + H2O → DAMP + H+ + Diphosphate | cytosol | 3.6.1.19 | mazG [WP_012318613_1] | -
Ribonucleoside-diphosphate reductase (GDP) | GDP + Reduced thioredoxin → DGDP + H2O + Oxidized thioredoxin | cytosol | 1.17.4.1 | trxA [WP_010682902_1] or MRAD2831_RS33500 [WP_012317325_1] | -
Deoxyguanylate kinase (dGMP:ATP) | ATP + DGMP ⇌ ADP + DGDP | cytosol | 2.7.4.8 | gmk [WP_012320654_1] | -
Nucleoside-diphosphate kinase (ATP:dGDP) | ATP + DGDP ⇌ ADP + DGTP | cytosol | 2.7.4.6 | ndk [WP_012317495_1] or MRAD2831_RS42850 [WP_012319169_1] | -
Nucleoside triphosphate pyrophosphorylase (dgtp) | DGTP + H2O → DGMP + H+ + Diphosphate | cytosol | 3.6.1.19 | mazG [WP_012318613_1] or MRAD2831_RS56415 [WP_012321850_1] | -
Nucleoside triphosphate tripolyhydrolase | DGTP + H2O → Deoxyguanosine + Inorganic triphosphate | cytosol | 3.1.5.1 | MRAD2831_RS45720 [WP_012319722_1] | -
Ribonucleoside-diphosphate reductase (UDP) | Reduced thioredoxin + UDP → DUDP + H2O + Oxidized thioredoxin | cytosol | 1.17.4.1 | trxA [WP_010682902_1] or MRAD2831_RS33500 [WP_012317325_1] | -
Ribonucleoside triphosphate reductase  ATP | ATP + Reduced thioredoxin → DATP + H2O + Oxidized thioredoxin | cytosol | 1.17.4.2 | MRAD2831_RS44700 [WP_012319523_1] | -
Ribonucleoside triphosphate reductase  GTP | GTP + Reduced thioredoxin → DGTP + H2O + Oxidized thioredoxin | cytosol | 1.17.4.2 | MRAD2831_RS44700 [WP_012319523_1] | -

Genes: WP_012318564.1, ade, MRAD2831_RS42850, MRAD2831_RS33080, MRAD2831_RS53885, MRAD2831_RS65340, MRAD2831_RS33430, MRAD2831_RS59945, WP_043074522.1, MRAD2831_RS49390, hpt, MRAD2831_RS34255, MRAD2831_RS32385, MRAD2831_RS55855, MRAD2831_RS51455, cmk, MRAD2831_RS34995, gmk, MRAD2831_RS33070, MRAD2831_RS33825, MRAD2831_RS35845, MRAD2831_RS36965, MRAD2831_RS38135, WP_012318614.1, MRAD2831_RS41210, MRAD2831_RS43620, MRAD2831_RS45345, MRAD2831_RS53535, MRAD2831_RS53830, WP_046154947.1, tmk, deoA, MRAD2831_RS51450, dut, MRAD2831_RS49520, MRAD2831_RS52090, MRAD2831_RS55695, MRAD2831_RS60630, MRAD2831_RS49180, MRAD2831_RS51495, MRAD2831_RS60765, MRAD2831_RS33015, MRAD2831_RS39565, MRAD2831_RS53085, MRAD2831_RS62525, MRAD2831_RS58955, ndk, WP_041372453.1, mazG, MRAD2831_RS56415, rdgB, MRAD2831_RS51745, MRAD2831_RS45720, MRAD2831_RS68250, rutC, trxA, MRAD2831_RS33500, MRAD2831_RS44700, MRAD2831_RS51700, MRAD2831_RS54415, pyrH, upp, WP_041372558.1, MRAD2831_RS61255

Subsystem: Nucleotide Salvage Pathway